The Consensus Genome-Scale Metabolic Model of Yeast (hongzhonglu/digital_cell_course): Growth
Organism: Saccharomyces cerevisiae S288C
9 reactions.

reaction | equation | compartment | EC | gene rule | PMID
lipid pseudoreaction - merge | lipid backbone + lipid chain → lipid | cytoplasm | - | - | 18687109
biomass pseudoreaction | 55.3 ATP + 55.3 H2O + lipid + protein + carbohydrate + RNA + DNA + cofactor + ion → 55.3 ADP + biomass + 55.3 H+ + 55.3 phosphate | cytoplasm | - | - | -
non-growth associated maintenance reaction | ATP + H2O → ADP + H+ + phosphate | cytoplasm | - | - | -
protein pseudoreaction | 0.527012 Ala-tRNA(Ala) + 0.184592 Arg-tRNA(Arg) + 0.11682 Asn-tRNA(Asn) + 0.341731 Asp-tRNA(Asp) + 0.00758126 Cys-tRNA(Cys) + 0.12107 Gln-tRNA(Gln) + 0.34667 Glu-tRNA(Glu) + 0.333575 Gly-tRNA(Gly) + 0.0761572 His-tRNA(His) + 0.22135 Ile-tRNA(Ile) + 0.340467 Leu-tRNA(Leu) + 0.328751 Lys-tRNA(Lys) + 0.0582379 Met-tRNA(Met) + 0.153808 Phe-tRNA(Phe) + 0.189187 Pro-tRNA(Pro) + 0.212964 Ser-tRNA(Ser) + 0.219857 Thr-tRNA(Thr) + 0.0326224 Trp-tRNA(Trp) + 0.117165 Tyr-tRNA(Tyr) + 0.30394 Val-tRNA(Val) → 0.527012 tRNA(Ala) + 0.184592 tRNA(Arg) + 0.11682 tRNA(Asn) + 0.341731 tRNA(Asp) + 0.00758126 tRNA(Cys) + 0.12107 tRNA(Gln) + 0.34667 tRNA(Glu) + 0.333575 tRNA(Gly) + 0.0761572 tRNA(His) + 0.22135 tRNA(Ile) + 0.340467 tRNA(Leu) + 0.328751 tRNA(Lys) + 0.0582379 tRNA(Met) + 0.153808 tRNA(Phe) + 0.189187 tRNA(Pro) + 0.212964 tRNA(Ser) + 0.219857 tRNA(Thr) + 0.0326224 tRNA(Trp) + 0.117165 tRNA(Tyr) + 0.30394 tRNA(Val) + protein | cytoplasm | - | - | -
carbohydrate pseudoreaction | 0.748515 (1->3)-beta-D-glucan [cell envelope] + 0.250092 (1->6)-beta-D-glucan [cell envelope] + 0.361415 glycogen [cytoplasm] + 0.71094 mannan [cytoplasm] + 0.138276 trehalose [cytoplasm] → carbohydrate [cytoplasm] | several | - | - | -
RNA pseudoreaction | 0.0445348 AMP + 0.0432762 CMP + 0.0445348 GMP + 0.0579921 UMP → RNA | cytoplasm | - | - | -
DNA pseudoreaction | 0.0036 dAMP + 0.0024 dCMP + 0.0024 dGMP + 0.0036 dTMP → DNA | cytoplasm | - | - | -
cofactor pseudoreaction | 0.00019 CoA + 1e-05 FAD + 0.00265 NAD + 0.00015 NADH + 0.00057 NADP(+) + 0.0027 NADPH + 0.00099 riboflavin + 1.2e-06 TDP + 6.34e-05 THF + 1e-06 heme a → cofactor | cytoplasm | - | - | -
ion pseudoreaction | 3.04e-05 iron(2+) + 0.00363 potassium + 0.00397 sodium + 0.02 sulphate + 0.00129 chloride + 0.00273 Mn(2+) + 0.000748 Zn(2+) + 0.000217 Ca(2+) + 0.00124254 Mg(2+) + 0.000659 Cu2(+) → ion | cytoplasm | - | - | -